Pathway: Sulfur cycle - Staphylococcus aureus subsp. aureus Mu3 (MRSA/hetero-VISA)
KEGG pathway saw01320
Organism: Staphylococcus aureus subsp. aureus Mu3 (MRSA/hetero-VISA) (Prokaryotes > Bacteria > Bacilli > Staphylococcus)
The steps and any description are KEGG's general ones. This genome's genes are matched to them by orthology.
Class: Pathway map

Sulfur is one of the six most common chemical elements CHNOPS that constitute living organisms. This map shows a biogeochemical cycle of sulfur compounds and how different microorganisms are responsible for chemical transformations under different environments including atmospheric, hydrospheric and lithospheric environments. Details of chemical reactions and responsible enzymes are shown in map00920 for Sulfur metabolism. Here chemical transformations are represented by KEGG modules, including sulfur reduction from elemental sulfur to hydrogen sulfide by sulfur-reducing bacteria and archaea, sulfide oxidation from hydrogen sulfide to elemental sulfur by sulfur-oxidizing phototrophs, sulfur oxidataion from thiosulfate to sulfate by sulfur-oxidizing chemotrophs, dissimilatory sulfate reduction by sulfate-reducing bacteria and archaea, and assimilatory sulfate reduction by both prokaryotes and eukaryotes excluding animals.

## Reactions
Sulfite => Hydrogen sulfide. Hydrogen sulfide + 3 NADP+ + 3 H2O <=> Sulfite + 3 NADPH + 3 H+ (R00858, EC 1.8.1.2). Catalysed by sulfite reductase (NADPH) flavoprotein alpha-component: SAHV_2604.
Hydrogen sulfide => L-Cysteine. O-Acetyl-L-serine + Hydrogen sulfide <=> L-Cysteine + Acetate (R00897, EC 2.5.1.47). Catalysed by cysteine synthase: cysK (SAHV_0510).

## Other genes on the map
SAHV_0704: hypothetical protein [K16937; EC 1.8.5.2]

## Modules complete in this genome
Cysteine biosynthesis, serine => cysteine (M00021)
